One subsystem of AGORA2 Helicobacter pylori GAM96Ai, a genome-scale metabolic model of Helicobacter pylori GAM96Ai, version 2.01: 11 reactions and 25 genes.
Reactions are grouped by the subsystem they have in other AGORA2 strains.

reaction | equation | compartment | EC | gene rule | PMID
Amide hydrolase | Amide + Water <=> R total + Ammonium | cytoplasm | - | HMPREF1430_RS01520 | -
cyclic 2,3-diphosphoglycerate synthase | 2,3-bisphosphonato-D-glycerate(5-) + ATP + proton <=> ADP + Cyclic 2,3-bisphospho-D-glycerate + hydrogenphosphate | cytoplasm | - | HMPREF1430_RS02380 | -
D-Glyceraldehyde 3-phosphate phosphatase | L-arginine + Glyceraldehyde 3-phosphate <=> proton + L-N2-(2-Carboxyethyl)arginine + hydrogenphosphate | cytoplasm | - | WP_001969172.1 or HMPREF1430_RS03035 | -
Carboxylic Acid Dissociation | Carbon dioxide + Water <=> proton + Bicarbonate | cytoplasm | 4.2.1.1 | HMPREF1430_RS05790 or HMPREF1430_RS00005 or WP_001944379.1 | -
S-Adenosyl-L-Methionine:tRNA Guanine N7-Methyltransferase; | tRNA-Containing-N7-Methylguanine + S-Adenosyl-L-homocysteine + proton <=> tRNA-Guanine + S-Adenosyl-L-methionine | cytoplasm | 2.1.1.33 | WP_001969294.1 or WP_001969609.1 or WP_001969006.1 or WP_001968560.1 or WP_001969610.1 or WP_001969354.1 or WP_001968590.1 or WP_001970493.1 or WP_001969559.1 or WP_001968569.1 or WP_001969101.1 | -
Aminoacyl-tRNA Aminoacylhydrolase | N-Substituted-Aminoacyl-tRNA + Water => N-Substituted-Amino-Acid + tRNA | cytoplasm | 3.1.1.29 | HMPREF1430_RS00275 | -
alcohol:NAD+ oxidoreductase | 2-Hydroxymethylnaphthalene + Nicotinamide adenine dinucleotide <=> 2-Naphthaldehyde + proton + Nicotinamide adenine dinucleotide - reduced | cytoplasm | - | HMPREF1430_RS05370 or WP_025451164.1 or HMPREF1430_RS05005 | -
alcohol:NAD+ oxidoreductase | 1-Hydroxymethylnaphthalene + Nicotinamide adenine dinucleotide <=> 1-Naphthaldehyde + proton + Nicotinamide adenine dinucleotide - reduced | cytoplasm | - | HMPREF1430_RS05370 or WP_025451164.1 or HMPREF1430_RS05005 | -
primary_alcohol:NAD+ oxidoreductase | Primary alcohol + Nicotinamide adenine dinucleotide <=> Aldehyde + proton + Nicotinamide adenine dinucleotide - reduced | cytoplasm | - | HMPREF1430_RS05370 or HMPREF1430_RS05005 or WP_025451164.1 | -
Peroxidase (Multiple Substrates) | Hydrogen peroxide + methanol => formaldehyde + 2 Water | cytoplasm | 1.11.1.21, 1.11.1.6, 1.11.1.7 | WP_000247328.1 or HMPREF1430_RS01060 or HMPREF1430_RS02555 | -
Secondary_alcohol:NAD+ oxidoreductase | Secondary alcohol + Nicotinamide adenine dinucleotide <=> proton + Ketone + Nicotinamide adenine dinucleotide - reduced | cytoplasm | - | HMPREF1430_RS05005 or WP_025451164.1 or HMPREF1430_RS05370 | -

Genes: HMPREF1430_RS01520, HMPREF1430_RS02380, WP_001969172.1, HMPREF1430_RS03035, HMPREF1430_RS05790, HMPREF1430_RS00005, WP_001944379.1, WP_001969294.1, WP_001969609.1, WP_001969006.1, WP_001968560.1, WP_001969610.1, WP_001969354.1, WP_001968590.1, WP_001970493.1, WP_001969559.1, WP_001968569.1, WP_001969101.1, HMPREF1430_RS00275, HMPREF1430_RS05370, WP_025451164.1, HMPREF1430_RS05005, WP_000247328.1, HMPREF1430_RS01060, HMPREF1430_RS02555

Subsystem: Miscellaneous